# Exopolysaccharide biosynthesis - Salmonella enterica subsp. enterica serovar Typhi P-stx-12
KEGG pathway sex00543
Organism: Salmonella enterica subsp. enterica serovar Typhi P-stx-12 (Prokaryotes > Bacteria > Enterobacteria > Salmonella)
Derived from the reference map by orthology, which does not show that the pathway is active here.
Only part of this genome's gene assignments is listed here.
Class: Metabolism > Glycan biosynthesis and metabolism

Extracellular polysaccharides or exopolysaccharides (EPS) are diverse macromolecules synthesized by microorganisms and secreted into the surrounding environment. Major parts of biofilms for bacterial communities are formed by exopolysaccharides, such as colonic acid, alginate, Psl polysaccharide, poly-N-acetyl-glucosamine and vibrio polysaccharide. Other examples of EPSs include amylovoran and stewartan in plant-pathogenic bacteria, as well as industrially used xanthan.

Genes:
* STBHUCCB_40310: Serine acetyltransferase [K00640; EC 2.3.1.30]
* STBHUCCB_35630: Undecaprenyl-phosphate alpha-N-acetylglucosaminyl 1-phosphate transferase [K02851; EC 2.7.8.33, 2.7.8.35]
* STBHUCCB_35520: UDP-N-acetyl-D-mannosaminuronic acid transferase [K02852; EC 2.4.1.180]
* STBHUCCB_8190: CPS biosynthesis glycosyltransferase [K03606; EC 2.7.8.31]
* STBHUCCB_8070: colanic acid biosynthesis acetyltransferase wcaB [K03819; EC 2.3.1.-]
* STBHUCCB_35540: 4-alpha-L-fucosyltransferase [K12582; EC 2.4.1.325]
* STBHUCCB_8110: colanic acid biosynthesis glycosyl transferase wcaE [K13683; EC 2.4.-.-]
